28131.7 (emmamglass/Bacterial_Pathogens_GENRE_Database): Reactions with no subsystem
Organism: Prevotella intermedia
122 reactions and 111 genes.
Gene identifiers with a prefix, such as psf:PSE_3210, appear to be sequence matches in KEGG and can belong to other species.

- Base Q + tRNA guanine <=> tRNA queuine + Guanine in the cytosol. tRNA-guanine:queuine tRNA-ribosyltransferase (EC 2.4.2.29), encoded by psf:PSE_3210 or pit:PIN17_A1479.
- NAD + DNA 5'-phosphate <=> Nicotinamide ribonucleotide + DNA + AMP in the cytosol. (Deoxyribonucleotide)n:5'-phospho-(deoxyribonucleotide)m ligase (AMP-forming, NMN-forming) (EC 6.5.1.2), encoded by rmc:RMONA_03735 or pit:PIN17_A1373 or rum:CK1_05510.
- DNA 5'-phosphate + ATP <=> PPi + AMP + DNA in the cytosol. (Deoxyribonucleotide)n:5'-phospho-(deoxyribonucleotide)m ligase (AMP-forming) (EC 6.5.1.1), encoded by ppsy:AOC04_12150.
- tRNA uridine + C15812 + ATP <=> tRNA containing s2U + C15811 + PPi + AMP in the cytosol. [enzyme]-S-sulfanylcysteine:tRNA-uridine sulfurtransferase(ATP-hydrolysing) (EC 2.8.1.4), encoded by btho:Btheta7330_03208.
- Glycine + 5-Formyltetrahydrofolate + AH2 + tRNA containing s2U <=> Tetrahydrofolate + A + tRNA containing cnm5s2U + H2O in the cytosol. tRNA uridine 5-carboxymethylaminomethyl modification, encoded by phy:AJ81_04495 or pit:PIN17_A0523 or pit:PIN17_A1469 or cao:Celal_3236 or lba:Lebu_2301 or lfa:LFA_3787.
- AMP + Sulfite + A <=> APS + AH2 in the cytosol. Amp,Sulfite:Acceptor Oxidoreductase (Adenosine-5'-Phosphosulfate-Forming) (EC 1.8.99.2), encoded by cck:Ccar_10430.
- Butyryl-CoA + A <=> Crotonyl-CoA + AH2 in the cytosol. Butanoyl Coa Acceptor 2 3 Oxidoreductase (EC 1.3.8.1), encoded by ctc:CTC_01387.
- Acyl-[acyl-carrier protein] + 1-Acyl-sn-glycerol 3-phosphate <=> ACP + 1,2-diacyl-sn-glycerol 3-phosphate in the cytosol. acyl-ACP:1-acyl-sn-glycerol-3-phosphate 2-O-acyltransferase (EC 2.3.1.51), encoded by pit:PIN17_0130 or hmr:Hipma_1303.
- 18 H+ + 15 Butyryl-ACP + 4 Malonyl-acyl-carrierprotein- <=> 4 CO2 + 4 3-Oxohexanoyl-[acp] + 15 ACP in the cytosol. Butyryl [Acyl Carrier Protein] Malonyl [Acyl Carrier Protein] C Acyltransferase Decarboxylating, no gene assigned.
- 1-tetradecanoyl-sn-glycerol 3-phosphate + H+ + Myristoyl-ACP <=> 1,2-ditetradecanoyl-sn-glycerol 3-phosphate + ACP in the cytosol. 1-tetradecanoyl-sn-glycerol 3-phosphate O-acyltransferase (n-C14:0) (EC 2.3.1.51), no gene assigned.
- Glycerol-3-phosphate + Myristoyl-ACP <=> ACP + 1-tetradecanoyl-sn-glycerol 3-phosphate in the cytosol. glycerol-3-phosphate acyltransferase (C14:0) (EC 2.3.1.15), no gene assigned.
- ATP + ocdca + ACP <=> PPi + AMP in the cytosol. rxn45209_c, no gene assigned.
- ATP + L-Glutamate + ACP <=> PPi + AMP in the cytosol. rxn47701_c, no gene assigned.
- H2O + ACP <=> Phosphopantetheine in the cytosol. acyl carrier protein phosphodiesterase, no gene assigned.
- H2O + 1-tetradecanoyl-sn-glycerol 3-phosphate <=> H+ + Glycerol-3-phosphate + Myristic acid in the cytosol. Lysophospholipase L1 (2-acylglycerophosphotidate, n-C14:0) (periplasm) (EC 3.1.1.5), no gene assigned.
- Glycerol-3-phosphate + CDP-1,2-dihexadecanoylglycerol <=> CMP + Phosphatidylglycerophosphate dihexadecanoyl in the cytosol. Phosphatidylglycerol synthase (n-C16:0) (EC 2.7.8.5), no gene assigned.
- 0.005 Phosphatidylglycerophosphate ditetradecanoyl + 0.005 Phosphatidylglycerophosphate dihexadecanoyl + 0.005 Phosphatidylglycerol dioctadecanoyl + 0.005 Diglucosyl-1,2 dipalmitoylglycerol + 0.005 Diglucosyl-1,2 dimyristoylglycerol + 0.005 Monoglucosyl-1,2 dipalmitoylglycerol + 0.005 Monoglucosyl-1,2 dimyristoylglycerol => Lipid in the cytosol. Lipid composition, no gene assigned.
- 0.4 Protein biosynthesis + 0.15 RNA transcription + 0.05 DNA replication + 0.05 Lipid + 0.2 Cofactor Pool + 20 H2O + 20 ATP => Biomass + 20 ADP + 20 Phosphate in the cytosol. Biomass Reaction, no gene assigned.
- Glycerol-3-phosphate + CDP-1,2-ditetradecanoylglycerol <=> CMP + Phosphatidylglycerophosphate ditetradecanoyl in the cytosol. Phosphatidylglycerol synthase (n-C14:0) (EC 2.7.8.5), no gene assigned.
- Phospatidylglycerol (Ecoli) + H2O <=> acyl-glycerophosphoglycerol + 0.02 Myristic acid + 0.07 hexadecenoate + 0.5 octadecenoate + 0.05 tetradecenoate + H+ + 0.36 Palmitate in the cytosol. Phospholipase A (phosphatidylglycerol), no gene assigned.
- 2 NADPH + 3 H+ + Malonyl-CoA + Palmitate => H2O + 2 NADP + CoA + CO2 + ocdca in the cytosol. fatty acid synthase (n-C18:0), no gene assigned.
- ocdca + NADH + O2 + H+ <=> 2 H2O + NAD + octadecenoate in the cytosol. (18:1) Desaturase (EC 1.14.99.-), no gene assigned.
- H2O + acyl-glycerophosphoglycerol <=> Glycerophosphoglycerol + H+ + 0.36 Palmitate + 0.02 Myristic acid + 0.07 hexadecenoate + 0.5 octadecenoate + 0.05 tetradecenoate in the cytosol. Lysophospholipase L (acyl-glycerophosphoglycerol), no gene assigned.
- 1-Acyl-sn-glycero-3-phosphoglycerol octadecanoyl + H2O <=> H+ + ocdca + Glycerophosphoglycerol in the cytosol. Lysophospholipase L1 (2-acylglycerophosphoglycerol, n-C18:0) (periplasm) (EC 3.1.1.5), no gene assigned.
- H2O + Phosphatidylglycerol dioctadecanoyl <=> H+ + ocdca + 1-Acyl-sn-glycero-3-phosphoglycerol octadecanoyl in the cytosol. Phospholipase A2 (phosphatidylglycerol, n-C18:0) (periplasm) (EC 3.1.1.4), no gene assigned.
- 3 NADPH + O2 + 4 H+ + Malonyl-CoA + Myristic acid <=> 3 H2O + 3 NADP + CoA + CO2 + hexadecenoate in the cytosol. fatty acid synthase (n-C16:1), no gene assigned.
- 3 NADPH + O2 + 4 H+ + Malonyl-CoA + ddca <=> 3 H2O + 3 NADP + CoA + CO2 + tetradecenoate in the cytosol. fatty acid synthase (n-C14:1), no gene assigned.
- 1,2-Diacyl-sn-glycerol ditetradecanoyl + ATP <=> ADP + 1,2-ditetradecanoyl-sn-glycerol 3-phosphate in the cytosol. diacylglycerol kinase (n-C14:0) (EC 2.7.1.107), no gene assigned.
- CDP-1,2-ditetradecanoylglycerol + H2O <=> CMP + H+ + 1,2-ditetradecanoyl-sn-glycerol 3-phosphate in the cytosol. CDP-Diacylglycerol pyrophostatase (n-C14:0) (EC 3.6.1.26), no gene assigned.
- Succinyl-CoA + CO2 + H+ + Reducedferredoxin <=> 2-Oxoglutarate + CoA + Oxidizedferredoxin in the cytosol. 2-oxoglutarate synthase (EC 1.2.7.3), encoded by pit:PIN17_A0728 or pit:PIN17_A1365 or pit:PIN17_A0727 or pfus:ADJ77_03670 or pit:PIN17_A1364 or pit:PIN17_A1363.
- 2 H+ + 2 Reducedferredoxin <=> 2 Oxidizedferredoxin + H2 in the cytosol. (FeFe)-hydrogenase (EC 1.12.7.2, 1.12.99.-), encoded by atm:ANT_22050 or mfo:Metfor_0144.
- 12 Reduced-ferredoxins + 40 H2O + 40 ATP + N2 <=> 12 Oxidized-ferredoxins + 40 ADP + 40 Phosphate + 2 NH3 + 26 H+ + 3 H2 in the cytosol. rxn41598_c (EC 1.18.6.2), no gene assigned.
- H2S + 6 Oxidized-ferredoxins <=> Sulfite + 6 Reduced-ferredoxins in the cytosol. SULFITE-REDUCTASE-(FERREDOXIN)-RXN, no gene assigned.
- O-Acetyl-L-serine + trdrd + H2S2O3 <=> Acetate + Sulfite + trdox + H+ + L-Cysteine in the cytosol. O3-Acetyl-L-serine acetate-lyase (adding hydrogen sulfide) (EC 2.5.1.47, 2.5.1.49), encoded by pfla:Pflav_073950.
- 3 H2O + NADP + H2S <=> NADPH + 5 H+ + Sulfite in the cytosol. Hydrogen Sulfide Nadp Oxidoreductase, encoded by kur:ASO14_1318 or rpc:RPC_0660.
- 2 L-Cysteine => 2 H+ + L-Cystine in the cytosol. rxn11118, no gene assigned.
- 1.527 L-Glutamate + 0.044 Glycine + 1.153 L-Alanine + 5.7e-05 L-Lysine + 0.414 L-Aspartate + 0.096 L-Arginine + 0.612 L-Serine + 0.123 L-Methionine + 0.004 L-Tryptophan + 0.313 L-Phenylalanine + 0.244 L-Tyrosine + 1.509 L-Leucine + 0.091 L-Histidine + 0.762 L-Proline + 0.249 L-Valine + 0.175 L-Threonine + 0.464 L-Isoleucine + 0.031 L-Cystine <=> Protein in the cytosol. Protein Synthesis C, no gene assigned.
- N6,N6,N6-Trimethyl-L-lysine + Protein <=> Protein N6,N6,N6-trimethyl-L-lysine + H2O in the cytosol. Ubiquitin Thiolesterase Otubain-Like Protein (EC 3.4.-.-), no gene assigned.
- 0.4928 L-Glutamate + 0.7723 Glycine + 0.5051 L-Alanine + 0.6114 L-Lysine + 0.2801 L-Aspartate + 0.3653 L-Arginine + 0.4928 L-Glutamine + 0.4091 L-Serine + 0.2145 L-Methionine + 0.1028 L-Tryptophan + 0.3329 L-Phenylalanine + 0.2097 L-Tyrosine + 0.1073 L-Cysteine + 0.6555 L-Leucine + 0.1546 L-Histidine + 0.3041 L-Proline + 0.2801 L-Asparagine + 0.5807 L-Valine + 0.3526 L-Threonine + 0.5107 L-Isoleucine <=> Protein in the cytosol. Protein synthesis (B. subtilis), no gene assigned.
- Protein <=> L-Glutamyl-tRNA-Glu in the cytosol. rxn05787, no gene assigned.
- ATP + L-Glutamate <=> PPi + AMP + L-Glutamyl-tRNA-Glu in the cytosol. Glutamyl-tRNA synthetase, mitochondrial, no gene assigned.
- 33 ATP + 26 L-Glutamate + 12 tRNA-Glu <=> 22 PPi + 43 AMP + 39 H+ + 6 L-Glutamyl-tRNA-Glu in the cytosol. L Glutamate Trna Glu Ligase Amp Forming, no gene assigned.
- 2 S-Adenosyl-L-methionine + L-Cysteine + Dethiobiotin => L-Alanine + 2 L-Methionine + BIOT + 2 Deoxyadenosine in the cytosol. biotin-synthase--ala-L-producing, no gene assigned.
- N-Acetylmuramoyl-Ala + H2O <=> N-Acetyl-D-muramoate + L-Alanine in the cytosol. N-Acetylmuramoyl-Ala amidohydrolase (EC 3.5.1.28), encoded by poc:NCTC13071_00118 or pit:PIN17_A1880 or lys:LBYS11_15145 or btw:BF38_3086 or ocb:CV093_18635 or aso:SFBmNL_00249 or pit:PIN17_A0031 or jeh:EJN90_06415 or cno:NT01CX_2157 or afla:FHG64_01435.
- 0.5 L-Alanine + 0.25 L-Arginine + 0.5 L-Asparagine + 0.5 L-Aspartate + 0.05 L-Cysteine + 0.25 L-Glutamine + 0.5 L-Glutamate + 0.5 Glycine + 0.05 L-Histidine + 0.5 L-Isoleucine + 0.5 L-Leucine + 0.5 L-Lysine + 0.25 L-Methionine + 0.5 L-Phenylalanine + 0.25 L-Proline + 0.5 L-Serine + 0.5 L-Threonine + 0.05 L-Tryptophan + 0.25 L-Tyrosine + 0.5 L-Valine + H2O + 20 ATP => Protein biosynthesis + 20 ADP + 20 Phosphate in the cytosol. Protein biosynthesis, no gene assigned.
- 2 S + S-Adenosyl-L-methionine + Octanoyl-ACP <=> Lipoyl-ACP + L-Methionine + H+ + 5'-Deoxyadenosine in the cytosol. Octanoyl [Acp] Sulfur Sulfurtransferase, encoded by pit:PIN17_0297.
- Protein N6-(octanoyl)lysine + S-Adenosyl-L-methionine + 2 S <=> Protein N6-(lipoyl)lysine + L-Methionine + H+ + 5'-Deoxyadenosine in the cytosol. Protein N6 Octanoyl Lysine Sulfur Sulfurtransferase, encoded by pit:PIN17_0297.
- H2O + S-Adenosyl-L-methionine <=> L-Methionine + H+ + Adenosine in the cytosol. rxn44344_c (EC 3.13.1.8), no gene assigned.
- 0.005 BIOT + 0.005 PAN + 0.005 Pyridoxol + 0.005 Folate + 0.005 Nicotinamide + 0.005 ABEE + 0.005 Riboflavin + 0.005 Thiamin + 0.005 Co2+ + 0.005 Mn2+ + 0.005 Mg + 0.005 Na+ + 0.005 Ca2+ + 0.005 Fe2+ + 0.005 K+ + 0.005 Cl- + 0.005 Acetyl-CoA + 0.0005 CoA + 0.0005 FAD + 0.005 NAD + 0.005 NADH + 0.005 NADP + 0.005 NADPH + 0.005 ATP + 0.005 ADP + 0.5 Phosphate + 0.005 PPi + 0.005 GTP + 0.005 GDP => Cofactor Pool in the cytosol. Cofactor Pool, no gene assigned.
- 2 GTP <=> cdiGMP + 2 PPi + 2 H+ in the cytosol. Pled (EC 2.7.7.65), encoded by gsb:GSUB_10625 or pdc:CDIF630_00650 or dwd:DSCW_34400 or tjr:TherJR_1765 or pek:FFJ24_001360 or acaa:ACAN_0617 or cpi:Cpin_4850.
- H2O + cdiGMP <=> 5'-Phosphoguanylyl(3'->5')guanosine + H+ in the cytosol. Phosphodiesterase (Misleading) (EC 3.1.4.52), encoded by vqi:CCZ37_04540 or vcz:VAB027_2299.
- NAD + 4-(Phosphonooxy)-threonine => NADH + CO2 + 3-Amino-2-oxopropyl phosphate in the cytosol. 4-(phosphonooxy)threonine:NAD oxidoreductase (EC 1.1.1.262), encoded by rhj:HZY79_12550 or pit:PIN17_A1189.
- D-GlcA-beta-(1->2)-D-Man-alpha-(1->3)-D-Glc-beta-(1->4)-D-Glc-alpha-1-diphospho-ditrans,octacis-undecaprenol + GDP-mannose <=> D-Man-beta-(1,4)- GlcA-beta-(1,2)-D-Man-alpha-(1,3)-D-Glc-beta-(1,4)-Glc-alpha-1-diphosphoundecaprenol + GDP in the cytosol. GDP-mannose:GlcA-beta-(1->2)-D-Man-alpha-(1->3)-D-Glc-beta-(1->4)-D-Glc-alpha-1-diphospho-ditrans,octacis-undecaprenol 4-beta-mannosyltransferase (EC 2.4.1.251), encoded by mik:FOE78_04005.
- Dihydrolipoamide + NAD <=> Lipoamide + NADH + H+ in the cytosol. Dihydrolipoamide Dehydrogenase (EC 1.8.1.4), encoded by pit:PIN17_A1430.
- 3-Methyl-2-oxobutanoate + H+ + Lipoamide => S-(2-Methylpropionyl)-dihydrolipoamide + CO2 in the cytosol. 3-Methyl-2-Oxobutanoate:Lipoamide Oxidoreductase(Decarboxylating And Acceptor-2-Methylpropanoylating) (EC 1.2.4.4), encoded by stq:Spith_2022.
- 2-Oxo-3-methylvalerate + H+ + Lipoamide <=> S-(2-Methylbutanoyl)-dihydrolipoamide + CO2 in the cytosol. 2-oxoisovalerate dehydrogenase, putative / 3-methyl-2-oxobutanoate dehydrogenase, putative / branched-chain alpha-keto acid dehydrogenase E1 alpha subunit, putative (EC 1.2.4.4), encoded by stq:Spith_2022.
- 4MOP + Lipoamide <=> S-(3-Methylbutanoyl)-dihydrolipoamide-E + CO2 in the cytosol. 4-Methyl-2-Oxopentanoate:[Dihydrolipoyllysine-Residue (2-Methylpropanoyl)Transferase] Lipoyllysine 2-Oxidoreductase (Decarboxylating, Acceptor-2-Methylpropanoylating) (EC 1.2.4.4), encoded by stq:Spith_2022.
- dTDPglucose <=> dTDP-galactose in the cytosol. dTDPglucose 4-epimerase (EC 5.1.3.2), encoded by bvs:BARVI_07710 or pit:PIN17_A1184.
- Protein asparagine + Oligosaccharide-PP-Dol <=> Glycoprotein with the oligosaccharide chain attached by N-glycosyl linkage to protein L-asparagine + Dolichyl diphosphate in the cytosol. Dolichyl-Diphosphooligosaccharide:Protein-L-Asparagine Oligopolysaccharidotransferase (EC 2.4.1.119, 2.4.99.18), encoded by nvn:NVIE_025270.
- Selenomethionine + H2O + ATP <=> Se-Adenosylselenomethionine + Phosphate + PPi + H+ in the cytosol. Atp:L-Selenomethione S-Adenosyltransferase (EC 2.5.1.6), encoded by pit:PIN17_A0652.
- (2Z,6Z,10Z,14Z,18Z,22Z,26Z,30Z,34E,38E)-3,7,11,15,19,23,27,31,35,39,43-undecamethyltetratetraconta-2,6,10,14,18,22,26,30,34,38,42-undecaen-1-yl phosphate + UDP-glucose <=> alpha-D-Glucopyranosyl-diphospho-ditrans,octacis-undecaprenol + UMP in the cytosol. UDP-glucose:ditrans,octacis-undecaprenyl-phosphate glucose phosphotransferase (EC 2.7.8.31), encoded by bbt:BBta_1068 or hni:W911_04430.
- H2O + 30 UDP-glucose + 30 UDP-N-acetyl-D-galactosamine <=> tcam + 30 UDP + 30 H+ + 30 UMP in the cytosol. TECA4S, no gene assigned.
- 30 H2O + 30 UDP-glucose + 30 UDP-N-acetyl-D-galactosamine <=> tcam + 30 UDP + 60 H+ + 30 UMP in the cytosol. Minor Teichoic Acid Synthesis (N=30), no gene assigned.
- 2 [L-Asp(4-L-Arg)]n+1 + H2O <=> (2S)-2-{[(3S)-3-azaniumyl-3-carboxylatopropanoyl]amino}-5-{[azaniumyl(imino)methyl]amino}pentanoate + Cyanophycin in the cytosol. cyanophycinase (EC 3.4.15.6), encoded by dto:TOL2_C09860.
- 4--cytidine5-diphospho-2-C-methyl-D-erythritol + PPi => ADP + CTP + 2-C-methyl-D-erythritol4-phosphate in the cytosol. CTP: 2-C-Methyl-D-erythritol 4-phosphate cytidylyltransferase (EC 2.7.7.60), encoded by orn:DV701_08480 or poc:NCTC13071_00971.
- tRNA precursor + ATP + 2 CTP <=> tRNA with a 3' CCA end + 3 PPi in the cytosol. CTP,CTP,ATP:tRNA cytidylyl,cytidylyl,adenylyltransferase (EC 2.7.7.72), encoded by gfo:GFO_2283.
- tRNA with a 3' CC + ATP <=> PPi + H+ + tRNA with a 3' CCA end in the cytosol. ATP:tRNA adenylyltransferase (EC 2.7.7.72), encoded by gfo:GFO_2283.
- CTP + tRNA precursor <=> tRNA with a 3' cytidine + PPi in the cytosol. CTP:tRNA cytidylyltransferase (EC 2.7.7.72), encoded by gfo:GFO_2283.
- CTP + tRNA with a 3' cytidine <=> tRNA with a 3' CC + PPi + H+ in the cytosol. CTP:tRNA cytidylyltransferase (EC 2.7.7.72), encoded by gfo:GFO_2283.
- 0.5 CTP + 0.5 UTP + 2 ATP + 0.5 GTP + H2O => RNA transcription + 2 ADP + 2 Phosphate + PPi in the cytosol. RNA transcription, no gene assigned.
- Purine + Ribose 1-phosphate => Nebularine + Phosphate in the cytosol. Purine-Nucleoside:Phosphate Ribosyltransferase (EC 2.4.2.1), encoded by pit:PIN17_A1802.
- [Protein]-L-serine + UDP-N-acetylglucosamine <=> [Protein]-3-O-(N-acetyl-D-glucosaminyl)-L-serine + UDP in the cytosol. UDP-N-acetyl-D-glucosamine:protein-O-beta-N-acetyl-D-glucosaminyl transferase (EC 2.4.1.255), encoded by puf:UFO1_2904 or maes:Ga0123461_0180.
- tRNA(Sec) + ATP + L-Serine <=> L-Seryl-tRNA(Sec) + 2 ADP + PPi + AMP in the cytosol. L-serine:tRNASec ligase (AMP-forming) (EC 6.1.1.11), encoded by pit:PIN17_A1473.
- H+ + 5 PRPP + 3 Quinolinate => 6 PPi + 13 CO + 3 Nicotinate ribonucleotide in the cytosol. Nicotinate Nucleotide Pyrophosphate Phosphoribosyltransferase Carboxylating, encoded by pit:PIN17_A1852.
- N-Acetyl-beta-D-glucosamine + ATP <=> 2-acetamido-2-deoxy-1-O-phosphonato-alpha-D-glucopyranose + ADP + H+ in the cytosol. ATP:N-acetyl-D-glucosamine 1-phosphotransferase (EC 2.7.1.162), encoded by neo:CYG48_15155 or pit:PIN17_A1299.
- Adenosine 3-5-bisphosphate + H2O => Phosphate + AMP in the cytosol. 3'(2'),5'-BISPHOSPHATE-NUCLEOTIDASE-RXN (EC 3.1.3.7), encoded by kst:KSMBR1_2007 or dal:Dalk_2742 or pit:PIN17_0349.
- NADP + Acyl-[acyl-carrier protein] <=> trans-2,3-Dehydroacyl-[acyl-carrier protein] + NADPH + H+ in the cytosol. 1.3.1.10-RXN (EC 1.3.1.104, 1.3.1.39), encoded by pit:PIN17_A1071.
- [tRNA(Ile2)]-cytidine34 + ATP + L-Lysine <=> [tRNA(Ile2)]-lysidine34 + H2O + PPi + AMP in the cytosol. L-lysine:[tRNA(Ile2)]-cytidine34 ligase (AMP-forming) (EC 6.3.4.19), encoded by pit:PIN17_0266.
- D-Glucuronyl-N-acetyl-1,3-beta-D-galactosaminylproteoglycan + UDP-N-acetyl-D-galactosamine <=> N-Acetyl-beta-D-galactosaminyl-1,4-beta-D-glucuronyl-N-acetyl-1,3- beta-D-galactosaminylproteoglycan + UDP in the cytosol. Udp-N-Acetyl-D-Galactosamine:D-Glucuronyl-N-Acetyl-1,3-Beta-D-Galactosaminylproteoglycan Beta-1,4-N-Acetylgalactosaminyltransferase (EC 2.4.1.175), encoded by this:HZT40_01845 or this:HZT40_01820.
- 37 1-4-Dihydroxy-2-naphthoate + 14 Farnesylfarnesylgeraniol <=> 27 CO2 + 14 PPi + 135 H+ + 47 2dmmq7 in the cytosol. R05617_c, encoded by pit:PIN17_A1490.
- UDP-glucose <=> UDP + Cellulose in the cytosol. Cellulose Synthase (Udp-Forming) (EC 2.4.1.12), encoded by vam:C4F17_04940.
- 2 Cellulose + H2O <=> CELB in the cytosol. R06200 (EC 3.2.1.4, 3.2.1.91), encoded by bun:Bun01g_10540 or dori:FH5T_02350.
- Monocarboxylic acid amide + H2O <=> NH3 + Carboxylic acid in the cytosol. Monocarboxylic acid amide amidohydrolase (EC 3.5.1.4), encoded by lagg:B0E33_10030.
- H2O + NAD + UDP-glucose => NADH + 4 H+ + UDPglucuronate in the cytosol. Udp Glucose Nad 6 Oxidoreductase, encoded by pit:PIN17_A1258.
- N-Acetyl-beta-D-galactosaminyl-(1->4)-beta-D- glucuronosylproteoglycan + UDPglucuronate <=> beta-D-Glucuronosyl-(1->3)-N-acetyl-beta-D-galactosaminyl-(1->4)- beta-D-glucuronosylproteoglycan + UDP in the cytosol. Alpha-D-Glucuronate:N-Acetyl-Beta-D-Galactosaminyl-(1->4)-Beta-D-Glucuronosyl-Proteoglycan 3-Beta-Glucuronosyltransferase (EC 2.4.1.226), encoded by this:HZT40_01845 or this:HZT40_01820.
- Galactose + D-Glucose => LACT + H2O in the cytosol. B-Galactosidase (EC 3.2.1.108, 3.2.1.23), encoded by lrs:PX52LOC_03356.
- cis-2-Chlorodienelactone + H2O => 2-Chloromaleylacetate + ADP in the cytosol. R05511_c (EC 3.1.1.45), encoded by thc:TCCBUS3UF1_17280.
- ATP + D-Fructose <=> ADP + H+ + D-fructose-6-phosphate in the cytosol. Fructokinase (EC 2.7.1.1, 2.7.1.4), encoded by pit:PIN17_A0136.
- PPi + D-fructose-6-phosphate => D-fructose-1,6-bisphosphate + ADP + Phosphate in the cytosol. diphosphate:D-fructose-6-phosphate 1-phosphotransferase (EC 2.7.1.90), encoded by pit:PIN17_A1389.
- ADPglucose <=> ADP + Amylose in the cytosol. Starch Synthase (EC 2.4.1.21), encoded by pit:PIN17_0092.
- 2 Amylose <=> Starch in the cytosol. 1,4-alpha-glucan branching enzyme / starch branching enzyme class II (SBE2-1) (EC 2.4.1.18), encoded by bagr:BA6348_12170 or pje:CRM71_09635.
- H2O + Starch <=> Maltose in the cytosol. [matodextrin has been excluded, C unbalanced]beta-amylase (BMY1) / 1,4-alpha-D-glucan maltohydrolase (EC 3.2.1.2), encoded by gct:GC56T3_2854 or pit:PIN17_A1290 or pdn:HMPREF9137_0727 or pit:PIN17_A0177.
- Starch <=> Dextrin in the cytosol. Alpha-Amylase, Amy3, Putative / 1,4-Alpha-D-Glucan Glucanohydrolase, Putative (EC 3.2.1.1), encoded by gct:GC56T3_2854 or pit:PIN17_A1290 or pdn:HMPREF9137_0727 or pit:PIN17_A0177.
- 2 H2O + Dextrin <=> 2 ALPHA-D-GLUCOSE in the cytosol. Isomaltase (EC 3.2.1.10), encoded by pit:PIN17_A0139.
- 50 ATP + 50 Glucose-1-phosphate <=> 50 ADP + 50 PPi + Starch in the cytosol. ADP Glucose Pyrophosphorylase (EC 2.7.7.27), no gene assigned.
- H2O [extracellular] + 3 Na+ [extracellular] + ATP [cytosol] + 2 K+ [extracellular] <=> 3 Na+ [cytosol] + ADP [cytosol] + Phosphate [cytosol] + H+ [cytosol] + 2 K+ [cytosol]. Sodium Pump (EC 3.6.3.9, 7.2.2.l), no gene assigned.
- Dihydromonacolin L => 11 NADPH + S-Adenosyl-L-methionine + Acetyl-CoA + 10 H+ + 8 Malonyl-CoA in the cytosol. acyl-CoA:malonyl-CoA C-acyltransferase (decarboxylating, oxoacyl- (EC 2.3.1.161), no gene assigned.
- rRNA + S-Adenosyl-L-methionine <=> rRNA containing N2-methylguanine + S-Adenosyl-homocysteine in the cytosol. S-adenosyl-L-methionine:rRNA (guanine-N2-)-methyltransferase (EC 2.1.1.171, 2.1.1.172, 2.1.1.173), encoded by psim:KR76_06495 or bdc:DOE51_04470 or ldx:LH506_06015 or pit:PIN17_A1081 or dsf:UWK_00711 or csa:Csal_1344 or prw:PsycPRwf_1771 or pste:PSTEL_24180.
- S-Adenosyl-L-methionine + tRNA guanine <=> tRNA containing N1-methylguanine + S-Adenosyl-homocysteine + H+ in the cytosol. S-Adenosyl-L-methionine:tRNA (guanine-N1-)-methyltransferase, encoded by pit:PIN17_A1678.
- 7 NADH + PPi + AMP + 8 Acetyl-CoA + 8 H+ + 7 FADH2 => 7 H2O + ATP + 7 NAD + 8 CoA + 7 FAD + Palmitate in the cytosol. Fatty acid oxidation (n-C16:0), no gene assigned.
- 6 NADH + PPi + AMP + 7 Acetyl-CoA + 7 H+ + 6 FADH2 => 6 H2O + ATP + 6 NAD + 7 CoA + 6 FAD + Myristic acid in the cytosol. Fatty acid oxidation (tetradecanoate), no gene assigned.
- H2O + Phosphatidylglycerophosphate <=> Phosphate + Phospatidylglycerol (Ecoli) in the cytosol. Phosphatidylglycerol phosphate phosphatase (Ecoli) (EC 3.1.3.27), no gene assigned.
- Cycloartenol <=> Zymosterol in the cytosol. rxn06477, no gene assigned.
- 2 CO2 + Zymosterol => 6 NADPH + 6 O2 + 6 H+ in the cytosol. rxn03190 (EC 1.1.1.170, 1.1.1.270, 1.14.13.72), no gene assigned.
- L-Tryptophan + 4-methylthio 2-oxobutyrate => L-Methionine + p-hydroxyphenylpyruvate in the cytosol. Aminotransferase, no gene assigned.
- Cadaverine <=> Lupanine in the cytosol. rxn12071, no gene assigned.
- UDP-glucose + 1,2-Diacyl-sn-glycerol ditetradecanoyl <=> UDP + Monoglucosyl-1,2 dimyristoylglycerol in the cytosol. myristoyl-UDP-glucosyltransferase (monoglucosyl), no gene assigned.
- UDP-glucose + Monoglucosyl-1,2 dimyristoylglycerol <=> UDP + Diglucosyl-1,2 dimyristoylglycerol in the cytosol. myristoyl-UDP-glucosyltransferase (diglucosyl), no gene assigned.
- 3 NADPH + 3 O2 + 2 H+ + Mg-Protoporphyrin IX 13-monomethyl ester <=> 5 H2O + 3 NADP + Divinylprotochlorophyllide in the cytosol. Magnesium-Protoporphyrin Ix Monomethyl Ester (Oxidative) Cyclase (EC 1.14.13.81), no gene assigned.
- Pyridoxine phosphate + NAD <=> NADH + Pyridoxal phosphate + H+ in the cytosol. pyridoxine 5'-phosphate oxidase (anaerboic, no gene assigned.
- H2O + Dichloroacetate <=> Glyoxalate + 2 H+ + 2 Cl- in the cytosol. rxn45360_c, no gene assigned.
- CDP-1,2-dihexadecanoylglycerol + L-Inositol <=> CMP + H+ + 1-Phosphatidyl-myo-inositol in the cytosol. CDP diacylglycerol inositon 3-phosphatidyltransferase, no gene assigned.
- H2O + 1-Phosphatidyl-myo-inositol <=> 1,2-Diacyl-sn-glycerol dihexadecanoyl + H+ + Inositol 1-phosphate in the cytosol. phospholipase C, no gene assigned.
- UDP-glucose + 1,2-Diacyl-sn-glycerol dihexadecanoyl <=> UDP + Monoglucosyl-1,2 dipalmitoylglycerol in the cytosol. palmitoyl-UDP-glucosyltransferase (monoglucosyl), no gene assigned.
- UDP-glucose + Monoglucosyl-1,2 dipalmitoylglycerol <=> UDP + Diglucosyl-1,2 dipalmitoylglycerol in the cytosol. palmitoyl-UDP-glucosyltransferase (diglucosyl), no gene assigned.
- CoA => Acetyl-CoA + Choline in the cytosol. rxn42256_c (EC 2.3.1.6), no gene assigned.
- dATP + 0.5 dCTP + TTP + 0.5 dGTP + 4 ATP + H2O => DNA replication + 4 ADP + 4 Phosphate + PPi in the cytosol. DNA replication, no gene assigned.
- 3 Fumarate + ProtoporphyrinogenIX <=> 3 Succinate + Protoporphyrin in the cytosol. protoporphyrinogen oxidase (anaerobic) (EC 1.3.3.4), no gene assigned.
- <=> ATP + ADP in the cytosol. Trans-Rxn4Lz-6924.Cd, no gene assigned.
- Adenylylselenate + ATP <=> 3'-Phosphoadenylylselenate + ADP + H+ in the cytosol. ATP:adenylylsulfate 3'-phosphotransferase (EC 2.7.1.25), encoded by aol:S58_11700 or nwi:Nwi_2764 or alus:STSP2_00020 or fer:FNB15_04195 or nde:NIDE0411.
- O2 + 4 H+ + 4 Cytochrome c2+ <=> 2 H2O + 4 Cytochrome c3+ in the cytosol. Cytochrome C Oxidase (EC 1.7.2.1, 1.9.3.1), encoded by hhy:Halhy_4875 or buo:BRPE64_ACDS02060.
- AMP + 2 Cytochrome c3+ + Selenite <=> 2 Cytochrome c2+ + Adenylylselenate in the cytosol. AMP,sulfite:(acceptor) oxidoreductase (EC 1.8.99.2), encoded by cck:Ccar_10430.